1101_or_mb1_mdr_rdr_dp_mb2_lib_bz_fix (JorgeAEP/JorgeEspejel_MasterThesis): Carbohydrates and related molecules
Organism: an organism or community that the file does not name
13 reactions and 9 genes.
The model file names no subsystems; reactions are grouped by the subsystem or pathway that their identifiers have in BiGG, VMH, KEGG or MetaCyc, so a group may be only a fragment of its pathway.

reaction | equation | compartment | EC | gene rule | PMID
ALDD3: Aldehyde dehydrogenase  propanal  NAD | H2O + NAD+ + Propanal -> 2 H+ + NADH + Propionate (n-C3:0) | cytosol | - | HAOEBK_00227 | -
ALDD31_1: Aldehyde dehydrogenase  aminoacetaldehyde  NAD | H2O + NAD+ + Aminoacetaldehyde C2H5NO -> Glycine + 2 H+ + NADH | cytosol | - | HAOEBK_00227 | -
ALDD4x: Aldehyde dehydrogenase  methylmalonate semialdehyde  NAD | H2O + S Methylmalonate semialdehyde + NAD+ -> 2 H+ + Methylmalonate + NADH | cytosol | - | HAOEBK_00227 | -
ALDD5: Aldehyde dehydrogenase  pentanal  NAD | H2O + NAD+ + Pentanal -> 2 H+ + NADH + Pentanoate | cytosol | 1.2.1.19, 1.2.1.24, 1.2.1.3 | HAOEBK_00227 | -
ALDD6: Aldehyde dehydrogenase  hexanal  NAD | H2O + Hexanal + NAD+ -> 2 H+ + Hexanoate (n-C6:0) + NADH | cytosol | 1.2.1.3, 1.2.1.36, 1.2.1.48, 1.2.1.5 | HAOEBK_00227 | -
ARABRr: Arabinose reductase | L-Arabinose + H+ + NADPH <-> L Arabinitol + NADP+ | cytosol | 1.1.1.2, 1.1.1.21 | HAOEBK_01183 | -
BG_CELLB: Beta glucosidase  cellobiose | Cellobiose + H2O -> 2 D-Glucose | extracellular space | 3.2.1.21, 3.2.1.74 | HAOEBK_05204 | -
FORAMD | Formamide + H2O -> Formate + Ammonium | cytosol | 3.5.1.49 | HAOEBK_00348 | -
GLXCBL: Glyoxalate carboligase | 2 Glyoxylate + H+ -> 2 Hydroxy 3 oxopropanoate + CO2 | cytosol | 4.1.1.47 | - | -
HOXPRx: 2 hydroxy 3 oxopropionate reductase  NAD | (R)-Glycerate + NAD+ <-> 2 Hydroxy 3 oxopropanoate + H+ + NADH | cytosol | 1.1.1.60 | HAOEBK_04195 | -
INSCR: Inositol catabolic reactions  lumped | 2-Inosose + ATP -> ADP + Dihydroxyacetone phosphate + 2 H+ + Malonate semialdehyde | cytosol | - | HAOEBK_00999 and HAOEBK_01665 and HAOEBK_03207 | -
MCA: Methyl cis aconitase | 2-Methylcitrate <-> Methylisocitrate | cytosol | - | - | -
MLTG6: Maltodextrin glucosidase  dextrin | Dextrin + 2 H2O -> 2 D-Glucose | cytosol | - | HAOEBK_04800 | -